Cardiolipin Biosynthesis CL(11:0/21:0/23:0/24:0) (SMP0259970)

Organism: Mus musculus
Category: Metabolite Pathway / Metabolic

Summary
Cardiolipin (CL) is an important component of the inner mitochondrial membrane where it constitutes about 20% of the total lipid composition. It is essential for the optimal function of numerous enzymes that are involved in mitochondrial energy metabolism (Wikipedia). Cardiolipin biosynthesis occurs mainly in the mitochondria, but there also exists an alternative synthesis route for CDP-diacylglycerol that takes place in the endoplasmic reticulum. This second route may supplement this pathway. All membrane-localized enzymes are coloured dark green in the image. First, dihydroxyacetone phosphate (or glycerone phosphate) from glycolysis is used by the cytosolic enzyme glycerol-3-phosphate dehydrogenase [NAD(+)] to synthesize sn-glycerol 3-phosphate. Second, the mitochondrial outer membrane enzyme glycerol-3-phosphate acyltransferase esterifies an acyl-group to the sn-1 position of sn-glycerol 3-phosphate to form 1-acyl-sn-glycerol 3-phosphate (lysophosphatidic acid or LPA). Third, the enzyme 1-acyl-sn-glycerol-3-phosphate acyltransferase converts LPA into phosphatidic acid (PA or 1,2-diacyl-sn-glycerol 3-phosphate) by esterifying an acyl-group to the sn-2 position of the glycerol backbone. PA is then transferred to the inner mitochondrial membrane to continue cardiolipin synthesis. Fourth, magnesium-dependent phosphatidate cytidylyltransferase catalyzes the conversion of PA into CDP-diacylglycerol. Fifth, CDP-diacylglycerol--glycerol-3-phosphate 3-phosphatidyltransferase synthesizes phosphatidylglycerophosphate (PGP). Sixth, phosphatidylglycerophosphatase and protein-tyrosine phosphatase dephosphorylates PGP to form phosphatidylglycerol (PG). Last, cardiolipin synthase catalyzes the synthesis of cardiolipin by transferring a phosphatidyl group from a second CDP-diacylglycerol to PG. It requires a divalent metal cation cofactor.

Proteins
Glycerol-3-phosphate dehydrogenase [NAD(+)], cytoplasmic (Gpd1, P13707); Glycerol-3-phosphate dehydrogenase [NAD(+)], cytoplasmic (Gpd1, Q5DTS5); 1-Acyl-sn-glycerol-3-phosphate acyltransferase epsilon (Agpat5, Q9D1E8); 1-acyl-sn-glycerol-3-phosphate acyltransferase epsilon (Agpat5, Q8CGN6); Phosphatidate cytidylyltransferase 2 (Cds2, Q99L43); Phosphatidate cytidylyltransferase 2 (Cds2, Q6NSU1); CDP-diacylglycerol--glycerol-3-phosphate 3-phosphatidyltransferase, mitochondrial (Pgs1, Q8BHF7); CDP-diacylglycerol--glycerol-3-phosphate 3-phosphatidyltransferase, mitochondrial (Pgs1, Q8R4R7); Phosphatidylglycerophosphatase and protein-tyrosine phosphatase 1 (Ptpmt1, Q66GT5); Phosphatidylglycerophosphatase and protein-tyrosine phosphatase 1 (Ptpmt1, Q9D622); Glycerol-3-phosphate acyltransferase

Genes in the diagram
Gpam

Metabolites
Coenzyme A; Cytidine monophosphate; Cytidine triphosphate; Dihydroxyacetone phosphate; Glycerol 3-phosphate; Heneicosanoyl-CoA; Hydrogen Ion; NAD; NADH; PG(16:0/16:0); Phosphate; Pyrophosphate; Undecanoyl-CoA; Water

Reactions among these elements
1. Dihydroxyacetone phosphate + NADH => Glycerol 3-phosphate + NAD; catalyst: Glycerol-3-phosphate dehydrogenase [NAD(+)], cytoplasmic (Gpd1)

References
PMID 3027100, PMID 3755721, PMID 3015943, PMID 1721057, PMID 16682971, PMID 16141072